One subsystem of Fusobacterium nucleatum subsp. nucleatum ATCC 25586 SEED model (ModelSEED/ProjectNotebooks), a genome-scale metabolic model of Fusobacterium nucleatum subsp. nucleatum ATCC 25586: 3 reactions and 2 genes.

- NADH + H+ + 2-C-methyl-D-erythritol2-4-cyclodiphosphate -> H2O + NAD + 1-Hydroxy-2-methyl-2-butenyl 4-diphosphate in the cytosol. MECDPDH, encoded by peg.1054.
- NADH + H+ + 1-Hydroxy-2-methyl-2-butenyl 4-diphosphate -> H2O + NAD + Isopentenyldiphosphate in the cytosol. 1-hydroxy-2-methyl-2-(E)-butenyl 4-diphosphate reductase (ipdp) (EC 1.17.1.2), encoded by peg.260.
- NADH + H+ + 1-Hydroxy-2-methyl-2-butenyl 4-diphosphate -> H2O + NAD + DMAPP in the cytosol. 1-hydroxy-2-methyl-2-(E)-butenyl 4-diphosphate reductase (dmpp) (EC 1.17.1.2), encoded by peg.260.

Genes: peg.260, peg.1054

Subsystem: Isoprenoid Biosynthesis